Novobiocin biosynthesis - Alpha proteobacterium HIMB59
KEGG pathway apc00401
Organism: Alpha proteobacterium HIMB59 (Prokaryotes > Bacteria > Alphaproteobacteria > unclassified Pelagibacteraceae)
Derived from the reference map by orthology, which does not show that the pathway is active here.
Class: Metabolism > Biosynthesis of other secondary metabolites

Reactions
  L-Tyrosine <=> 3-(4-Hydroxyphenyl)pyruvate. L-Tyrosine + 2-Oxoglutarate <=> 3-(4-Hydroxyphenyl)pyruvate + L-Glutamate (R00734, EC 2.6.1.1, 2.6.1.9). Catalysed by aspartate aminotransferase: HIMB59_00008190, HIMB59_00011250; histidinol-phosphate aminotransferase: HIMB59_00007160.
  Prephenate => 3-(4-Hydroxyphenyl)pyruvate. Prephenate + NAD+ <=> 3-(4-Hydroxyphenyl)pyruvate + CO2 + NADH + H+ (R01728, EC 1.3.1.12). Catalysed by cyclohexadieny/prephenate dehydrogenase: HIMB59_00007170.
